Inorganic Ion Transport and Metabolism in Shewanella amazonensis SB2B
Subsystem of KBase model GCF_000015245.1, a genome-scale metabolic model of Shewanella amazonensis SB2B. It holds 7 reactions and 9 genes.
The model file names no subsystems; reactions are grouped by the subsystem or pathway that their identifiers have in BiGG, VMH, KEGG or MetaCyc, so a group may be only a fragment of its pathway.

1. Cadmium-translocating P-type ATPase (rxn05516_c0), EC 3.6.3.3, 3.6.3.46, 3.A.3.-.-
   H2O [cytosol] + ATP [cytosol] + Cd2+ [cytosol] → ADP [cytosol] + Phosphate [cytosol] + H+ [cytosol] + Cd2+ [extracellular space]
   Genes: SAMA_RS09310

2. iron (II) transport via ABC system (rxn05555_c0)
   H2O [cytosol] + ATP [cytosol] + Fe2+ [extracellular space] → ADP [cytosol] + Phosphate [cytosol] + H+ [cytosol] + Fe2+ [cytosol]
   Genes: SAMA_RS06360

3. phosphate-transporting ATPase (rxn05145_c0), EC 3.6.3.27, 3.A.1.7.-, 7.3.2.1
   H2O [cytosol] + ATP [cytosol] + Phosphate [extracellular space] ⇌ ADP [cytosol] + 2 Phosphate [cytosol] + H+ [cytosol]
   Genes: SAMA_RS05640 and SAMA_RS07340 and SAMA_RS07335 and SAMA_RS07345

4. zinc transport via ABC system (rxn05150_c0), EC 3.A.1.15.-, 7.2.2.s
   H2O [cytosol] + ATP [cytosol] + Zn2+ [extracellular space] → ADP [cytosol] + Phosphate [cytosol] + Zn2+ [cytosol] + H+ [cytosol]
   Genes: SAMA_RS16380 and SAMA_RS16375

5. sulfate-transporting ATPase (rxn05153_c0), EC 3.6.3.25
   H2O [cytosol] + ATP [cytosol] + Sulfate [extracellular space] → ADP [cytosol] + Phosphate [cytosol] + Sulfate [cytosol] + H+ [cytosol]
   Genes: SAMA_RS07870

6. ATP phosphohydrolase (ferric-ion-transporting) (rxn05195_c0), EC 3.6.3.30, 7.2.2.e
   H2O [cytosol] + ATP [cytosol] + fe3 [extracellular space] → ADP [cytosol] + Phosphate [cytosol] + H+ [cytosol] + fe3 [cytosol]

7. Mercury (Hg+2) ABC transporter (rxn10343_c0)
   H2O [cytosol] + ATP [cytosol] + Hg2+ [cytosol] → ADP [cytosol] + Phosphate [cytosol] + H+ [cytosol] + Hg2+ [extracellular space]
   Genes: SAMA_RS09310